Bifidobacterium_longum_NCC2705_SEED_model (dengxiao01/model_contorl): One carbon pool by folate
Organism: Bifidobacterium longum NCC2705
3 reactions and 2 genes.
The model file names no subsystems; reactions are grouped by the subsystem or pathway that their identifiers have in BiGG, VMH, KEGG or MetaCyc, so a group may be only a fragment of its pathway.

1. mnxr145716c3, EC 1.5.1.20, 1.5.1.54
   NADH + (6R)-5,10-methylene-5,6,7,8-tetrahydrofolate + H(+) <-> (6S)-5-methyl-5,6,7,8-tetrahydrofolate + NAD(+)  (cytoplasm)
   Genes: peg.743

2. mnxr145718c3, EC 1.5.1.20, 1.5.1.53
   (6R)-5,10-methylene-5,6,7,8-tetrahydrofolate + H(+) + NADPH <-> (6S)-5-methyl-5,6,7,8-tetrahydrofolate + NADP(+)  (cytoplasm)
   Genes: peg.743

3. mnxr153621c3, EC 6.3.3.2
   5-formyltetrahydrofolate + ATP -> ADP + 5,10-methenyltetrahydrofolate + phosphate  (cytoplasm)
   Genes: peg.1477